Ubiquinone and other terpenoid-quinone biosynthesis in Peptoniphilus duerdenii ATCC BAA-1640
Subsystem of 862517.3 (emmamglass/ProbioticsAndWomensHealth), a genome-scale metabolic model of Peptoniphilus duerdenii ATCC BAA-1640. It holds 7 reactions and 6 genes.
The model file names no subsystems; reactions are grouped by the subsystem or pathway that their identifiers have in BiGG, VMH, KEGG or MetaCyc, so a group may be only a fragment of its pathway.
The model names genes by KEGG entries, such as mdv:C5Q96_00430. These are probably homologs, not this organism's own genes.

reaction | equation | compartment | EC | gene rule | PMID
Tyrosine Transaminase | L-Tyrosine + 2-Oxoglutarate <-> p-hydroxyphenylpyruvate + L-Glutamate | cytosol | 2.6.1.1, 2.6.1.5, 2.6.1.57 | mdv:C5Q96_00430 | -
R08774 | 2-Polyprenyl-6-methoxy-1,4-benzoquinone + S-Adenosyl-L-methionine <-> 2-Polyprenyl-3-methyl-6-methoxy-1,4-benzoquinone + S-Adenosyl-homocysteine + H+ | cytosol | 2.1.1.201 | bcz:pE33L466_0386 or psub:Pelsub_P1928 or ssr:SALIVB_0134 or fbe:FF125_20465 | -
S-Adenosyl-L-Methione:Demethylmenaquinone Methyltransferase | 2dmmq7 + S-Adenosyl-L-methionine <-> mql7 + S-Adenosyl-homocysteine + H+ | cytosol | 2.1.1.163 | bcz:pE33L466_0386 or psub:Pelsub_P1928 or ssr:SALIVB_0134 or fbe:FF125_20465 | -
S-adenosyl-L-methione:demethylmenaquinol methyltransferase | Demethylmenaquinol + S-Adenosyl-L-methionine <-> Menaquinol + S-Adenosyl-homocysteine + H+ | cytosol | 2.1.1.163 | bcz:pE33L466_0386 or psub:Pelsub_P1928 or ssr:SALIVB_0134 or fbe:FF125_20465 | -
Nadh:Menaquinone Oxidoreductase | NADH + H+ + mql7 <-> NAD + Menaquinol | cytosol | 1.6.5.2 | mtp:Mthe_1261 | -
rxn03397_c | 2-Octaprenyl-6-methoxy-1,4-benzoquinone + S-Adenosyl-L-methionine -> 2-Octaprenyl-3-methyl-6-methoxy-1,4-benzoquinone + S-Adenosyl-homocysteine + H+ | cytosol | 2.1.1.201 | bcz:pE33L466_0386 or psub:Pelsub_P1928 or ssr:SALIVB_0134 or fbe:FF125_20465 | -
rxn04674 | Demethylphylloquinone + S-Adenosyl-L-methionine -> Vitamin K1 + S-Adenosyl-homocysteine + H+ | cytosol | 2.1.1.163 | bcz:pE33L466_0386 or psub:Pelsub_P1928 or ssr:SALIVB_0134 or fbe:FF125_20465 | -